Murein Biosynthesis in an organism or community that the file does not name
Subsystem of SRR9220429.asm1 (Gibbons-Lab/2021_microbiome_course_data), a genome-scale metabolic model of an organism or community that the file does not name. It holds 15 reactions and 20 genes.
The model file names no subsystems; reactions are grouped by the subsystem or pathway that their identifiers have in BiGG, VMH, KEGG or MetaCyc, so a group may be only a fragment of its pathway.

1. Murein polymerizing transglycosylase
   2 Undecaprenyl-diphospho-N-acetylmuramoyl-(N-acetylglucosamine)-L-ala-D-glu-meso-2,6-diaminopimeloyl-D-ala-D-ala [cytosol] => 2 H+ [cytosol] + Two linked disacharide pentapeptide murein units (uncrosslinked, middle of chain) [periplasm] + 2 Undecaprenyl diphosphate [cytosol]
   Genes: k141_2007_218 or k141_2322_10 or k141_2763_79 or k141_501_55 or (k141_2007_218 and k141_644_86) or (k141_2322_10 and k141_644_86) or (k141_2763_79 and k141_644_86) or (k141_2007_218 and k141_501_50 and k141_644_86) or (k141_2322_10 and k141_501_50 and k141_644_86) or (k141_2594_235 and k141_501_50 and k141_644_86) or (k141_2763_79 and k141_501_50 and k141_644_86)
   MetaNetX MNXR143249

2. Murein crosslinking transpeptidase 1A:(A2pm->D-ala) (periplasm)
   Two linked disacharide pentapeptide murein units (uncrosslinked, middle of chain) => D-Alanine + Two disacharide linked murein units, pentapeptide crosslinked tetrapeptide (A2pm->D-ala) (middle of chain)  (periplasm)
   Genes: k141_2322_10 or k141_2410_1 or k141_2763_79 or k141_283_46 or k141_501_55 or (k141_2322_10 and k141_283_46 and k141_501_55) or (k141_2763_79 and k141_283_46 and k141_501_55)
   MetaNetX MNXR101426

3. Murein D,D-carboxypeptidase (murein5px4p) (periplasm), EC 3.4.16.4
   H2O + Two disacharide linked murein units, pentapeptide crosslinked tetrapeptide (A2pm->D-ala) (middle of chain) => D-Alanine + Two disacharide linked murein units, tetrapeptide corsslinked tetrapeptide (A2pm->D-ala) (middle of chain)  (periplasm)
   Genes: k141_2007_133 or k141_2090_137 or k141_2529_17 or k141_2594_209 or k141_283_49 or k141_403_110
   MetaNetX MNXR143206

4. Murein L,D-carboxypeptidase (murein5px4p) (periplasm), EC 3.4.17.13
   H2O + Two disacharide linked murein units, pentapeptide crosslinked tetrapeptide (A2pm->D-ala) (middle of chain) => D-Alanyl-D-alanine + Two disacharide linked murein units, tripeptide crosslinked tetrapeptide (A2pm->D-ala) (middle of chain)  (periplasm)
   Genes: k141_1840_38 or k141_2090_162 or k141_2090_9 or k141_403_81 or k141_644_43
   MetaNetX MNXR143237

5. Murein crosslinking transpeptidase 1B:(A2pm->A2pm) (periplasm)
   Two linked disacharide pentapeptide murein units (uncrosslinked, middle of chain) => D-Alanyl-D-alanine + Two disacharide linked murein units, pentapeptide corsslinked tripeptide (A2pm->A2pm) (middle of chain)  (periplasm)
   Genes: k141_1840_38 or k141_2090_9 or k141_2322_10 or k141_2410_1 or k141_2763_79 or k141_283_46
   MetaNetX MNXR143204

6. Murein L,D-carboxypeptidase (murein5px3p) (periplasm), EC 3.4.17.13
   H2O + Two disacharide linked murein units, pentapeptide corsslinked tripeptide (A2pm->A2pm) (middle of chain) => D-Alanyl-D-alanine + Two disacharide linked murein units, tripeptide crosslinked tripeptide (A2pm->A2pm) (middle of chain)  (periplasm)
   Genes: k141_1840_38 or k141_2090_162 or k141_2090_9 or k141_403_81 or k141_644_43
   MetaNetX MNXR143241

7. Murein D,D-carboxypeptidase (murein5p5p) (periplasm), EC 3.4.16.4
   H2O + Two linked disacharide pentapeptide murein units (uncrosslinked, middle of chain) => D-Alanine + Two linked disacharide pentapeptide and tetrapeptide murein units (uncrosslinked, middle of chain)  (periplasm)
   Genes: k141_2007_133 or k141_2090_137 or k141_2529_17 or k141_2594_209 or k141_283_49 or k141_403_110
   MetaNetX MNXR101431

8. Murein D,D-carboxypeptidase (murein5p4p) (periplasm), EC 3.4.16.4
   H2O + Two linked disacharide pentapeptide and tetrapeptide murein units (uncrosslinked, middle of chain) => D-Alanine + Two linked disacharide tetrapeptide murein units (uncrosslinked, middle of chain)  (periplasm)
   Genes: k141_2007_133 or k141_2090_137 or k141_2529_17 or k141_2594_209 or k141_283_49 or k141_403_110
   MetaNetX MNXR143208

9. Murein L,D-carboxypeptidase (murein4p4p) (periplasm), EC 3.4.17.13
   H2O + Two linked disacharide tetrapeptide murein units (uncrosslinked, middle of chain) => D-Alanine + Two linked disacharide tetrapeptide and tripeptide murein units (uncrosslinked, middle of chain)  (periplasm)
   Genes: k141_1840_38 or k141_2090_162 or k141_2090_9 or k141_403_81 or k141_644_43
   MetaNetX MNXR143238

10. Murein L,D-carboxypeptidase (murein4p3p) (periplasm), EC 3.4.17.13
   H2O + Two linked disacharide tetrapeptide and tripeptide murein units (uncrosslinked, middle of chain) => D-Alanine + Two linked disacharide tripeptide murein units (uncrosslinked, middle of chain)  (periplasm)
   Genes: k141_1840_38 or k141_2090_162 or k141_2090_9 or k141_403_81 or k141_644_43
   MetaNetX MNXR143240

11. Murein L,D-carboxypeptidase (murein5p5p) (periplasm), EC 3.4.17.13
   H2O + Two linked disacharide pentapeptide murein units (uncrosslinked, middle of chain) => D-Alanyl-D-alanine + Two linked disacharide pentapeptide and tripeptide murein units (uncrosslinked, middle of chain)  (periplasm)
   Genes: k141_1840_38 or k141_2090_162 or k141_2090_9 or k141_403_81 or k141_644_43
   MetaNetX MNXR143239

12. Murein D,D-carboxypeptidase (murein5p3p) (periplasm), EC 3.4.16.4
   H2O + Two linked disacharide pentapeptide and tripeptide murein units (uncrosslinked, middle of chain) => D-Alanine + Two linked disacharide tetrapeptide and tripeptide murein units (uncrosslinked, middle of chain)  (periplasm)
   Genes: k141_2007_133 or k141_2090_137 or k141_2529_17 or k141_2594_209 or k141_283_49 or k141_403_110
   MetaNetX MNXR143209

13. Murein polymerizing transglycosylase 2 (three linked units)
   Two linked disacharide pentapeptide murein units (uncrosslinked, middle of chain) [periplasm] + Undecaprenyl-diphospho-N-acetylmuramoyl-(N-acetylglucosamine)-L-ala-D-glu-meso-2,6-diaminopimeloyl-D-ala-D-ala [cytosol] => H+ [cytosol] + Three linked disacharide pentapeptide murein units (uncrosslinked, middle of chain) [periplasm] + Undecaprenyl diphosphate [cytosol]
   Genes: k141_2007_218 or k141_2322_10 or k141_2763_79 or (k141_2007_218 and k141_644_86) or (k141_2322_10 and k141_644_86) or (k141_2763_79 and k141_644_86) or (k141_2007_218 and k141_501_50 and k141_644_86) or (k141_2322_10 and k141_501_50 and k141_644_86) or (k141_2594_235 and k141_501_50 and k141_644_86) or (k141_2763_79 and k141_501_50 and k141_644_86)
   MetaNetX MNXR143250

14. Murein crosslinking transpeptidase 1A:(A2pm->D-ala) (periplasm)
   Three linked disacharide pentapeptide murein units (uncrosslinked, middle of chain) => 2 D-Alanine + Three disacharide linked murein units (pentapeptide crosslinked tetrapeptide (A2pm->D-ala) tetrapeptide corsslinked tetrapeptide (A2pm->D-ala)) (middle of chain)  (periplasm)
   Genes: k141_2322_10 or k141_2410_1 or k141_2763_79 or k141_283_46 or k141_501_55 or (k141_2322_10 and k141_283_46 and k141_501_55) or (k141_2763_79 and k141_283_46 and k141_501_55)
   MetaNetX MNXR143205

15. Murein D,D-carboxypeptidase (murein5px4px4p) (periplasm), EC 3.4.16.4
   H2O + Three disacharide linked murein units (pentapeptide crosslinked tetrapeptide (A2pm->D-ala) tetrapeptide corsslinked tetrapeptide (A2pm->D-ala)) (middle of chain) => D-Alanine + Three disacharide linked murein units (tetrapeptide crosslinked tetrapeptide (A2pm->D-ala) & tetrapeptide corsslinked tetrapeptide (A2pm->D-ala)) (middle of chain)  (periplasm)
   Genes: k141_2007_133 or k141_2090_137 or k141_2529_17 or k141_2594_209 or k141_283_49 or k141_403_110
   MetaNetX MNXR143207

Genes: k141_2322_10, k141_2410_1, k141_2763_79, k141_283_46, k141_501_55, k141_1840_38, k141_2090_9, k141_2007_133, k141_2090_137, k141_2529_17, k141_2594_209, k141_283_49, k141_403_110, k141_2090_162, k141_403_81, k141_644_43, k141_2007_218, k141_644_86, k141_501_50, k141_2594_235